trehalose biosynthesis II in an organism or community that the file does not name
Subsystem of Mada85 (Talon-Jost/SynCom), a genome-scale metabolic model of an organism or community that the file does not name. It holds 6 reactions.

1. Trehalose-6-phosphate phosphohydrolase, EC 3.1.3.12
   H2O + Trehalose 6-phosphate → Phosphate + TRHL  (cytosol)
   KEGG R02778, R06228; MetaNetX MNXR104926

2. 6-O-mycolyl-trehalose-6-phosphatase, EC 3.1.3.12
   H2O + 6-O-mycolyl-trehalose-6-phosphate-c0 → Phosphate + alpha,alpha'-Trehalose 6-mycolate  (cytosol)

3. 6-O-cis-methoxy-mycolyl-trehalose-6-phosphatase, EC 3.1.3.12
   H2O + 6-O-cis-methoxy-mycolyl-trehalose 6-phosphate → Phosphate + trehalose-cis-methoxy-mono-mycolate  (cytosol)

4. 6-O-trans-methoxy-mycolyl-trehalose-6-phosphatase, EC 3.1.3.12
   H2O + 6-O-trans-methoxy-mycolyl-trehalose 6-phosphate → Phosphate + trehalose-trans-methoxy-mono-mycolate  (cytosol)

5. 6-O-cis-keto-mycolyl-trehalose-6-phosphatase, EC 3.1.3.12
   H2O + 6-O-cis-keto-mycolyl-trehalose 6-phosphate → Phosphate + trehalose-cis-keto-mono-mycolate  (cytosol)

6. 6-O-trans-keto-mycolyl-trehalose-6-phosphatase, EC 3.1.3.12
   H2O + 6-O-trans-keto-mycolyl-trehalose 6-phosphate → Phosphate + trehalose-trans-keto-mono-mycolate  (cytosol)